Plant polysaccharide degradation in Clostridioides difficile CD37
Subsystem of AGORA2 Clostridioides difficile CD37, a genome-scale metabolic model of Clostridioides difficile CD37, version 2.01. It holds 6 reactions and 10 genes.

1. UDP-apiose:apigenin 7-O-beta-D-glucoside 2-O-beta-D-apiofuranosyltransferase
   Apigenin 7-O-beta-D-glucoside + UDP-apiose ⇌ Apigenin 7-O-[beta-D-apiosyl-(1->2)-beta-D-glucoside] + H+ + UDP  (cytosol)
   Genes: MUI_RS0108250

2. a-galactosidase (stachyose), EC 3.2.1.22
   H2O + Stachyose ⇌ D-Galactose + Raffinose  (cytosol)
   MetaNetX MNXR35877

3. raffinose hydrolyzing enzyme, EC 3.2.1.26
   H2O + Raffinose → D-Fructose + Melibiose  (cytosol)
   Genes: MUI_RS0103160
   MetaNetX MNXR84097

4. a-galactosidase (melibiose), EC 3.2.1.22
   H2O + Melibiose → D-Galactose + D-glucose  (cytosol)
   MetaNetX MNXR93706

5. sucrose hydrolyzing enzyme, EC 3.2.1.26
   H2O + Sucrose → D-Fructose + D-glucose  (cytosol)
   Genes: MUI_RS0108980 or WP_016729392.1 or MUI_RS0100280 or WP_016728444.1 or MUI_RS0115485
   MetaNetX MNXR93687

6. Vicianin hydrolase
   Benzaldehyde cyanohydrin + Vicianose ⇌ H2O + (R)-Vicianin  (cytosol)
   Genes: MUI_RS0105550 or MUI_RS0104620 or MUI_RS0109210